Fatty acid metabolism in an organism or community that the file does not name
Subsystem of AlgaGEM (anvasquezre/cobrapy_pipeline), a genome-scale metabolic model of an organism or community that the file does not name. It holds 38 reactions and 18 genes.

1. acetyl-CoA C-acyltransferase, putative / 3-ketoacyl-CoA thiolase, putative (R00238_c), EC 2.3.1.16
   2 Acetyl-CoA <-> CoA_c + Acetoacetyl-CoA  (cytosol)
   Genes: CHLREDRAFT_118204 or CHLREDRAFT_138637

2. acetyl-CoA C-acyltransferase, putative / 3-ketoacyl-CoA thiolase, putative (R00238_m), EC 2.3.1.16
   2 Acetyl-CoA <-> CoA_m + Acetoacetyl-CoA  (mitochondrion)
   Genes: CHLREDRAFT_118204 or CHLREDRAFT_138637

3. acetyl-CoA C-acyltransferase, putative / 3-ketoacyl-CoA thiolase, putative (R00238_p), EC 2.3.1.16
   2 Acetyl-CoA <-> CoA + Acetoacetyl-CoA  (plastid)
   Genes: CHLREDRAFT_118204 or CHLREDRAFT_138637

4. acetyl-CoA C-acyltransferase, putative / 3-ketoacyl-CoA thiolase, putative (R00238_x), EC 2.3.1.16
   2 Acetyl-CoA <-> CoA_x + Acetoacetyl-CoA  (peroxisome)
   Genes: CHLREDRAFT_118204 or CHLREDRAFT_138637

5. 3-hydroxyacyl-CoA dehydrogenase (R01975_x), EC 1.1.1.35
   (S)-3-Hydroxybutanoyl-CoA + NAD+_x <-> Acetoacetyl-CoA + NADH_x  (peroxisome)

6. 3-hydroxyacyl-CoA dehydrogenase (R04737_x), EC 1.1.1.35
   (S)-3-Hydroxyhexadecanoyl-CoA + NAD+_x <-> 3-Oxopalmitoyl-CoA + NADH_x  (peroxisome)

7. acetyl-CoA C-acyltransferase, putative / 3-ketoacyl-CoA thiolase, putative (R03991_x), EC 2.3.1.16
   Tetradecanoyl-CoA + Acetyl-CoA <-> CoA_x + 3-Oxopalmitoyl-CoA  (peroxisome)
   Genes: CHLREDRAFT_138637

8. acetyl-CoA C-acyltransferase, putative / 3-ketoacyl-CoA thiolase, putative (R01177_x), EC 2.3.1.16
   Acetyl-CoA + Butanoyl-CoA <-> CoA_x + 3-Oxohexanoyl-CoA  (peroxisome)
   Genes: CHLREDRAFT_118204 or CHLREDRAFT_138637

9. 3-hydroxyacyl-CoA dehydrogenase (R04748_x), EC 1.1.1.35
   (S)-Hydroxyhexanoyl-CoA + NAD+_x <-> 3-Oxohexanoyl-CoA + NADH_x  (peroxisome)

10. 3-hydroxyacyl-CoA dehydrogenase (R04739_x), EC 1.1.1.35
   (S)-3-Hydroxytetradecanoyl-CoA + NAD+_x <-> 3-Oxotetradecanoyl-CoA + NADH_x  (peroxisome)

11. acetyl-CoA C-acyltransferase, putative / 3-ketoacyl-CoA thiolase, putative (R03858_x), EC 2.3.1.16
   Lauroyl-CoA + Acetyl-CoA <-> CoA_x + 3-Oxotetradecanoyl-CoA  (peroxisome)
   Genes: CHLREDRAFT_138637

12. long-chain-fatty-acid--CoA ligase / long-chain acyl-CoA synthetase (R01280_x), EC 6.2.1.3
   ATP_x + Hexadecanoic acid_x + CoA_x <-> AMP_x + Palmitoyl-CoA + Pyrophosphate_x  (peroxisome)
   Genes: CHLREDRAFT_113915 or CHLREDRAFT_123147

13. acyl-CoA oxidase (R01279_x), EC 1.3.3.6
   Palmitoyl-CoA + Oxygen_x -> trans-Hexadec-2-enoyl-CoA + H2O2_x  (peroxisome)
   Genes: CHLREDRAFT_118751 or CHLREDRAFT_121379 or CHLREDRAFT_122887 or CHLREDRAFT_170822

14. enoyl-CoA hydratase/isomerase family protein (R04738_x), EC 4.2.1.17
   (S)-3-Hydroxyhexadecanoyl-CoA <-> trans-Hexadec-2-enoyl-CoA + H2O_x  (peroxisome)
   Genes: AT4G16210 or AT4G16800

15. enoyl-CoA hydratase/isomerase family protein (R03026_x), EC 4.2.1.17
   Crotonoyl-CoA + H2O_x <-> (S)-3-Hydroxybutanoyl-CoA  (peroxisome)
   Genes: At4g16210 or At4g16800

16. enoyl-CoA hydratase/isomerase family protein (R04170_x), EC 4.2.1.17
   (S)-3-Hydroxydodecanoyl-CoA <-> 2-trans-Dodecenoyl-CoA + H2O_x  (peroxisome)
   Genes: At4g16210 or At4g16800

17. enoyl-CoA hydratase/isomerase family protein (R04740_x), EC 4.2.1.17
   (S)-3-Hydroxytetradecanoyl-CoA <-> trans-Tetradec-2-enoyl-CoA + H2O_x  (peroxisome)
   Genes: At4g16210 or At4g16800

18. enoyl-CoA hydratase/isomerase family protein (R04744_x), EC 4.2.1.17
   (S)-Hydroxydecanoyl-CoA <-> trans-Dec-2-enoyl-CoA + H2O_x  (peroxisome)
   Genes: At4g16210 or At4g16800

19. enoyl-CoA hydratase/isomerase family protein (R04746_x), EC 4.2.1.17
   (S)-Hydroxyoctanoyl-CoA <-> trans-Oct-2-enoyl-CoA + H2O_x  (peroxisome)
   Genes: At4g16210 or At4g16800

20. enoyl-CoA hydratase/isomerase family protein (R04749_x), EC 4.2.1.17
   (S)-Hydroxyhexanoyl-CoA <-> trans-Hex-2-enoyl-CoA + H2O_x  (peroxisome)
   Genes: At4g16210 or At4g16800

21. acetyl-CoA C-acyltransferase, putative / 3-ketoacyl-CoA thiolase, putative (R03778_x), EC 2.3.1.16
   Octanoyl-CoA + Acetyl-CoA <-> CoA_x + 3-Oxodecanoyl-CoA  (peroxisome)
   Genes: CHLREDRAFT_138637

22. 3-hydroxyacyl-CoA dehydrogenase (R04743_x), EC 1.1.1.35
   (S)-Hydroxydecanoyl-CoA + NAD+_x <-> 3-Oxodecanoyl-CoA + NADH_x  (peroxisome)

23. 3-hydroxyacyl-CoA dehydrogenase (R04741_x), EC 1.1.1.35
   (S)-3-Hydroxydodecanoyl-CoA + NAD+_x <-> 3-Oxododecanoyl-CoA + NADH_x  (peroxisome)

24. acetyl-CoA C-acyltransferase, putative / 3-ketoacyl-CoA thiolase, putative (R04742_x), EC 2.3.1.16
   Decanoyl-CoA + Acetyl-CoA <-> CoA_x + 3-Oxododecanoyl-CoA  (peroxisome)
   Genes: CHLREDRAFT_138637

25. acetyl-CoA C-acyltransferase, putative / 3-ketoacyl-CoA thiolase, putative (R04747_x), EC 2.3.1.16
   Hexanoyl-CoA + Acetyl-CoA <-> CoA_x + 3-Oxooctanoyl-CoA  (peroxisome)
   Genes: CHLREDRAFT_138637

26. 3-hydroxyacyl-CoA dehydrogenase (R04745_x), EC 1.1.1.35
   (S)-Hydroxyoctanoyl-CoA + NAD+_x <-> 3-Oxooctanoyl-CoA + NADH_x  (peroxisome)

27. alcohol dehydrogenase, putative (R00623_c), EC 1.1.1.1, 1.1.1.284
   Primary alcohol + NAD+ <-> Aldehyde + NADH + H+_c  (cytosol)
   Genes: CHLREDRAFT_121409 or CHLREDRAFT_133318

28. aldehyde dehydrogenase, mitochondrial (ALDH3) (R00631_c), EC 1.2.1.3
   Fatty acid + NADH -> Aldehyde + NAD+ + H2O_c  (cytosol)
   Genes: CHLREDRAFT_135609

29. acyl-CoA oxidase, putative (R01175N_x), EC 1.3.3.6
   Butanoyl-CoA + Oxygen_x -> H2O2_x + Crotonoyl-CoA  (peroxisome)
   Genes: CHLREDRAFT_118751 or CHLREDRAFT_121379 or CHLREDRAFT_122887 or CHLREDRAFT_170822

30. cytochrome P450, CYP711 clan  [SP:A8HNR0_CHLRE] (R01347_c)
   Fatty acid + Oxygen_c + NADH -> omega-Hydroxy fatty acid + NAD+  (cytosol)
   Genes: CHLREDRAFT_196689

31. cytochrome P450, CYP711 clan  [SP:A8HNR0_CHLRE] (R01348_c)
   Fatty acid + Oxygen_c + NADPH -> omega-Hydroxy fatty acid + NADP+  (cytosol)
   Genes: CHLREDRAFT_196689

32. short-chain acyl-CoA oxidase (R02487_c), EC 1.3.99.7
   Glutaryl-CoA + FAD -> FADH2 + Crotonoyl-CoA + CO2_c  (cytosol)
   Genes: CHLREDRAFT_40101

33. acyl-CoA oxidase, putative (R03777N_x), EC 1.3.3.6
   Octanoyl-CoA + Oxygen_x -> trans-Oct-2-enoyl-CoA + H2O2_x  (peroxisome)
   Genes: CHLREDRAFT_118751 or CHLREDRAFT_121379 or CHLREDRAFT_122887 or CHLREDRAFT_170822

34. acyl-CoA oxidase, putative (R03857N_x), EC 1.3.3.6
   Lauroyl-CoA + Oxygen_x -> 2-trans-Dodecenoyl-CoA + H2O2_x  (peroxisome)
   Genes: CHLREDRAFT_118751 or CHLREDRAFT_121379 or CHLREDRAFT_122887 or CHLREDRAFT_170822

35. acyl-CoA oxidase, putative (R03990N_x), EC 1.3.3.6
   Tetradecanoyl-CoA + Oxygen_x -> trans-Tetradec-2-enoyl-CoA + H2O2_x  (peroxisome)
   Genes: CHLREDRAFT_118751 or CHLREDRAFT_121379 or CHLREDRAFT_122887 or CHLREDRAFT_170822

36. acyl-CoA oxidase, putative (R04751N_x), EC 1.3.3.6
   Hexanoyl-CoA + Oxygen_x -> trans-Hex-2-enoyl-CoA + H2O2_x  (peroxisome)
   Genes: CHLREDRAFT_118751 or CHLREDRAFT_121379 or CHLREDRAFT_122887 or CHLREDRAFT_170822

37. acyl-CoA oxidase, putative (R04754N_x), EC 1.3.3.6
   Decanoyl-CoA + Oxygen_x -> trans-Dec-2-enoyl-CoA + H2O2_x  (peroxisome)
   Genes: CHLREDRAFT_118751 or CHLREDRAFT_121379 or CHLREDRAFT_122887 or CHLREDRAFT_170822

38. enoylCoA hydratase/isomerase  [SP:A8IRX0_CHLRE] (R04756_c)
   cis,cis-3,6-Dodecadienoyl-CoA <-> trans,cis-Lauro-2,6-dienoyl-CoA  (cytosol)
   Genes: CHLREDRAFT_183312

Genes: CHLREDRAFT_118204, CHLREDRAFT_138637, CHLREDRAFT_121409, CHLREDRAFT_133318, CHLREDRAFT_135609, CHLREDRAFT_118751, CHLREDRAFT_121379, CHLREDRAFT_122887, CHLREDRAFT_170822, CHLREDRAFT_113915, CHLREDRAFT_123147, CHLREDRAFT_196689, CHLREDRAFT_40101, At4g16210, At4g16800, AT4G16210, AT4G16800, CHLREDRAFT_183312